A KEGG organism pathway
Organism: Agrobacterium sp. 13-2099-1-2 (Prokaryotes > Bacteria > Alphaproteobacteria > Agrobacterium)
Genes are placed on KEGG's reference pathway by orthology. The organism may not use every step.

## Reaction sequence 1
1) beta-D-Glucose 6-phosphate => D-Glucono-1,5-lactone 6-phosphate. beta-D-Glucose 6-phosphate + NADP+ <=> D-Glucono-1,5-lactone 6-phosphate + NADPH + H+ (R02736, EC 1.1.1.363, 1.1.1.49). Catalysed by glucose-6-phosphate 1-dehydrogenase: zwf (A6U84_01145), zwf (A6U84_14025). Alternatively: beta-D-Glucose 6-phosphate + NAD+ <=> D-Glucono-1,5-lactone 6-phosphate + NADH + H+ (R10907, EC 1.1.1.363). Catalysed by glucose-6-phosphate 1-dehydrogenase: zwf.
2) D-Glucono-1,5-lactone 6-phosphate => 6-Phospho-D-gluconate. D-Glucono-1,5-lactone 6-phosphate + H2O <=> 6-Phospho-D-gluconate (R02035, EC 3.1.1.31). Catalysed by 6-phosphogluconolactonase: pgl (A6U84_01140).
3) 6-Phospho-D-gluconate => D-Ribulose 5-phosphate. 6-Phospho-D-gluconate + NADP+ <=> D-Ribulose 5-phosphate + CO2 + NADPH + H+ (R01528, EC 1.1.1.44). Catalysed by 6-phosphogluconate dehydrogenase: gndA (A6U84_05740), gnd (A6U84_14030). Alternatively: 6-Phospho-D-gluconate + NAD+ <=> D-Ribulose 5-phosphate + CO2 + NADH + H+ (R10221, EC 1.1.1.343). Catalysed by 6-phosphogluconate dehydrogenase: gndA, gnd.
4) D-Ribulose 5-phosphate <=> D-Xylulose 5-phosphate (R01529, EC 5.1.3.1). Catalysed by ribulose-phosphate 3-epimerase: rpe (A6U84_07165).
5) From the product of step 3: D-Ribulose 5-phosphate <=> D-Ribose 5-phosphate. D-Ribose 5-phosphate <=> D-Ribulose 5-phosphate (R01056, EC 5.3.1.6). Catalysed by ribose 5-phosphate isomerase A: rpiA (A6U84_06100).
6) D-Ribose 5-phosphate + D-Xylulose 5-phosphate <=> Sedoheptulose 7-phosphate + D-Glyceraldehyde 3-phosphate. Sedoheptulose 7-phosphate + D-Glyceraldehyde 3-phosphate <=> D-Ribose 5-phosphate + D-Xylulose 5-phosphate (R01641, EC 2.2.1.1). Catalysed by transketolase: tkt (A6U84_17345), A6U84_24825, A6U84_24830.
7) Sedoheptulose 7-phosphate + D-Glyceraldehyde 3-phosphate <=> D-Erythrose 4-phosphate + D-Fructose 6-phosphate (R08575, EC 2.2.1.2). Catalysed by transaldolase: tal (A6U84_20640).
8) D-Erythrose 4-phosphate + D-Xylulose 5-phosphate <=> D-Fructose 6-phosphate + D-Glyceraldehyde 3-phosphate. D-Fructose 6-phosphate + D-Glyceraldehyde 3-phosphate <=> D-Erythrose 4-phosphate + D-Xylulose 5-phosphate (R01067, EC 2.2.1.1). Catalysed by transketolase: tkt, A6U84_24825, A6U84_24830.
9) D-Fructose 6-phosphate <=> alpha-D-Glucose 6-phosphate. alpha-D-Glucose 6-phosphate <=> D-Fructose 6-phosphate (R13199, EC 5.3.1.9). Catalysed by glucose-6-phosphate isomerase: pgi (A6U84_00400).
10) alpha-D-Glucose 6-phosphate <=> beta-D-Glucose 6-phosphate (R02739, EC 5.3.1.9). Catalysed by glucose-6-phosphate isomerase: pgi.

## Reaction sequence 2
1) beta-D-Glucose 6-phosphate => D-Glucono-1,5-lactone 6-phosphate. Reaction R02736 (zwf), as in step 1 of reaction sequence 1.
2) D-Glucono-1,5-lactone 6-phosphate => 6-Phospho-D-gluconate. Reaction R02035 (pgl), as in step 2 of reaction sequence 1.
3) 6-Phospho-D-gluconate => 2-Dehydro-3-deoxy-6-phospho-D-gluconate. 6-Phospho-D-gluconate <=> 2-Dehydro-3-deoxy-6-phospho-D-gluconate + H2O (R02036, EC 4.2.1.12). Catalysed by phosphogluconate dehydratase: edd (A6U84_01135).
4) 2-Dehydro-3-deoxy-6-phospho-D-gluconate <=> D-Glyceraldehyde 3-phosphate + Pyruvate (R05605, EC 4.1.2.14). Catalysed by 2-dehydro-3-deoxyphosphogluconate aldolase / (4S)-4-hydroxy-2-oxoglutarate aldolase: A6U84_20780.

## Further reactions
D-Fructose 1,6-bisphosphate <=> D-Glyceraldehyde 3-phosphate. D-Fructose 1,6-bisphosphate <=> Glycerone phosphate + D-Glyceraldehyde 3-phosphate (R01068, EC 4.1.2.13). Catalysed by fructose-bisphosphate aldolase, class I: A6U84_17370.
D-Ribose 5-phosphate <=> 5-Phospho-alpha-D-ribose 1-diphosphate. ATP + D-Ribose 5-phosphate <=> AMP + 5-Phospho-alpha-D-ribose 1-diphosphate (R01049, EC 2.7.6.1). Catalysed by ribose-phosphate pyrophosphokinase: A6U84_08855.
2-Dehydro-3-deoxy-D-gluconate => 2-Dehydro-3-deoxy-6-phospho-D-gluconate. ATP + 2-Dehydro-3-deoxy-D-gluconate <=> ADP + 2-Dehydro-3-deoxy-6-phospho-D-gluconate (R01541, EC 2.7.1.45). Catalysed by 2-dehydro-3-deoxygluconokinase: A6U84_09240.
D-Xylulose 5-phosphate => D-Glyceraldehyde 3-phosphate. D-Xylulose 5-phosphate + Orthophosphate <=> Acetyl phosphate + D-Glyceraldehyde 3-phosphate + H2O (R01621, EC 4.1.2.9). Catalysed by xylulose-5-phosphate/fructose-6-phosphate phosphoketolase: A6U84_25280.
D-Fructose 6-phosphate <=> D-Fructose 1,6-bisphosphate. Diphosphate + D-Fructose 6-phosphate <=> Orthophosphate + D-Fructose 1,6-bisphosphate (R00764, EC 2.7.1.90). Catalysed by diphosphate-dependent phosphofructokinase: A6U84_08390.
alpha-D-Glucose 6-phosphate <=> beta-D-Fructose 6-phosphate (R02740, EC 5.3.1.9). Catalysed by glucose-6-phosphate isomerase: pgi.
D-Gluconic acid => 6-Phospho-D-gluconate. ATP + D-Gluconic acid <=> ADP + 6-Phospho-D-gluconate (R01737, EC 2.7.1.12). Catalysed by gluconokinase: A6U84_12920.
D-Glycerate => 2-Phospho-D-glycerate. D-Glycerate + ATP <=> 2-Phospho-D-glycerate + ADP (R08572, EC 2.7.1.165). Catalysed by glycerate 2-kinase: A6U84_15110.
D-Glucono-1,5-lactone => D-Gluconic acid. D-Glucono-1,5-lactone + H2O <=> D-Gluconic acid (R01519, EC 3.1.1.17). Catalysed by gluconolactonase: A6U84_18780.
D-Ribose <=> D-Ribose 5-phosphate. ATP + D-Ribose <=> ADP + D-Ribose 5-phosphate (R01051, EC 2.7.1.15). Catalysed by ribokinase: A6U84_00200.
alpha-D-Ribose 1-phosphate <=> D-Ribose 5-phosphate (R01057, EC 5.4.2.2, 5.4.2.7). Catalysed by phosphoglucomutase: A6U84_19065; phosphopentomutase: A6U84_12640.
2-Deoxy-D-ribose 1-phosphate <=> 2-Deoxy-D-ribose 5-phosphate (R02749, EC 5.4.2.7). Catalysed by phosphopentomutase: A6U84_12640.
2-Deoxy-D-ribose 5-phosphate <=> D-Glyceraldehyde 3-phosphate. 2-Deoxy-D-ribose 5-phosphate <=> D-Glyceraldehyde 3-phosphate + Acetaldehyde (R01066, EC 4.1.2.4). Catalysed by deoxyribose-phosphate aldolase: deoC (A6U84_12615), deoC (A6U84_25045).
Deoxyribose <=> 2-Deoxy-D-ribose 5-phosphate. 2-Deoxy-D-ribose 5-phosphate + ADP <=> Deoxyribose + ATP (R02750, EC 2.7.1.15, 2.7.1.229). Catalysed by ribokinase: A6U84_00200; deoxyribokinase: rbsK (A6U84_25040).
D-Glucose => D-Glucono-1,5-lactone. D-Glucose + Ubiquinone <=> D-Glucono-1,5-lactone + Ubiquinol (R06620, EC 1.1.5.2). Catalysed by quinoprotein glucose dehydrogenase: A6U84_19360.
D-Ribose 1,5-bisphosphate => 5-Phospho-alpha-D-ribose 1-diphosphate. D-Ribose 1,5-bisphosphate + ATP <=> 5-Phospho-alpha-D-ribose 1-diphosphate + ADP (R06836, EC 2.7.4.23). Catalysed by ribose 1,5-bisphosphokinase: phnN (A6U84_12790).

Name of this pathway: Pentose phosphate pathway - Agrobacterium sp. 13-2099-1-2
KEGG pathway agrz00030
Class: Metabolism > Carbohydrate metabolism

The pentose phosphate pathway is a process of glucose turnover that produces NADPH as reducing equivalents and pentoses as essential parts of nucleotides. There are two different phases in the pathway. One is irreversible oxidative phase in which glucose-6P is converted to ribulose-5P by oxidative decarboxylation, and NADPH is generated. The other is reversible non-oxidative phase in which phosphorylated sugars are interconverted to generate xylulose-5P, ribulose-5P, and ribose-5P. Phosphoribosyl pyrophosphate (PRPP) formed from ribose-5P is an activated compound used in the biosynthesis of histidine and purine/pyrimidine nucleotides. This pathway map also shows the Entner-Doudoroff pathway where 6-P-gluconate is dehydrated and then cleaved into pyruvate and glyceraldehyde-3P.

## Modules complete in this genome
Pentose phosphate pathway (Pentose phosphate cycle) (M00004)
PRPP biosynthesis, ribose-5P => PRPP (M00005)
Pentose phosphate pathway, oxidative phase, glucose-6P => ribulose-5P (M00006)
Pentose phosphate pathway, non-oxidative phase, fructose-6P => ribose-5P (M00007)
Entner-Doudoroff pathway, glucose-6P => glyceraldehyde-3P + pyruvate (M00008)
